AGORA2 Eubacterium rectale ERR1022399: Tyrosine metabolism
Organism: Eubacterium rectale ERR1022399
3 reactions and 5 genes.

1. prephenate dehydrogenase, EC 1.3.1.12
   NAD+ + Prephenate => 3-(4-hydroxyphenyl)pyruvate + CO2 + NADH  (cytosol)
   Genes: ERR1022399.contigs.RAST.CDS.2319

2. Tyrosine Transaminase, EC 2.6.1.1, 2.6.1.5, 2.6.1.57, 2.6.1.9
   2-Oxoglutarate + L-tyrosine <=> 3-(4-hydroxyphenyl)pyruvate + L-glutamate  (cytosol)
   Genes: (ERR1022399.contigs.RAST.CDS.1858 or ERR1022399.contigs.RAST.CDS.44 or ERR1022399.contigs.RAST.CDS.1014) or ERR1022399.contigs.RAST.CDS.1858 or (ERR1022399.contigs.RAST.CDS.2468 and unknown gene)

3. PrephenateNADP+ oxidoreductase(decarboxylating), EC 1.3.1.13
   NADP+ + Prephenate => 3-(4-hydroxyphenyl)pyruvate + CO2 + NADPH  (cytosol)
   Genes: ERR1022399.contigs.RAST.CDS.2319

Genes: ERR1022399.contigs.RAST.CDS.2319, ERR1022399.contigs.RAST.CDS.1858, ERR1022399.contigs.RAST.CDS.44, ERR1022399.contigs.RAST.CDS.1014, ERR1022399.contigs.RAST.CDS.2468